Pathway: Peptidoglycan biosynthesis - Yersinia pseudotuberculosis MD67
KEGG pathway ypu00550
Organism: Yersinia pseudotuberculosis MD67 (Prokaryotes > Bacteria > Enterobacteria > Yersinia)
Derived from the reference map by orthology, which does not show that the pathway is active here.
Class: Metabolism > Glycan biosynthesis and metabolism

Reactions
UDP-N-acetyl-alpha-D-glucosamine => UDP-N-acetyl-3-(1-carboxyvinyl)-D-glucosamine. Phosphoenolpyruvate + UDP-N-acetyl-alpha-D-glucosamine <=> UDP-N-acetyl-3-(1-carboxyvinyl)-D-glucosamine + Orthophosphate (R00660, EC 2.5.1.7). Catalysed by UDP-N-acetylglucosamine 1-carboxyvinyltransferase: murA (BZ21_2839).
UDP-N-acetyl-3-(1-carboxyvinyl)-D-glucosamine => UDP-N-acetylmuramate. UDP-N-acetylmuramate + NAD+ <=> UDP-N-acetyl-3-(1-carboxyvinyl)-D-glucosamine + NADH + H+ (R03191, EC 1.3.1.98). Catalysed by UDP-N-acetylmuramate dehydrogenase: murB (BZ21_3634).
UDP-N-acetylmuramate => UDP-N-acetylmuramoyl-L-alanine. ATP + UDP-N-acetylmuramate + L-Alanine <=> ADP + Orthophosphate + UDP-N-acetylmuramoyl-L-alanine (R03193, EC 6.3.2.8). Catalysed by UDP-N-acetylmuramate--alanine ligase: murC (BZ21_4073).
UDP-N-acetylmuramoyl-L-alanine => UDP-N-acetylmuramoyl-L-alanyl-D-glutamate. ATP + UDP-N-acetylmuramoyl-L-alanine + D-Glutamate <=> ADP + Orthophosphate + UDP-N-acetylmuramoyl-L-alanyl-D-glutamate (R02783, EC 6.3.2.9). Catalysed by UDP-N-acetylmuramoylalanine--D-glutamate ligase: murD (BZ21_4070).
UDP-N-acetylmuramoyl-L-alanyl-gamma-D-glutamyl-L-lysine + D-Alanyl-D-alanine => UDPMurNAc(oyl-L-Ala-D-gamma-Glu-L-Lys-D-Ala-D-Ala). ATP + UDP-N-acetylmuramoyl-L-alanyl-gamma-D-glutamyl-L-lysine + D-Alanyl-D-alanine <=> ADP + Orthophosphate + UDPMurNAc(oyl-L-Ala-D-gamma-Glu-L-Lys-D-Ala-D-Ala) (R04573, EC 6.3.2.10). Catalysed by UDP-N-acetylmuramoyl-tripeptide--D-alanyl-D-alanine ligase: murF (BZ21_4068).
UDPMurNAc(oyl-L-Ala-D-gamma-Glu-L-Lys-D-Ala-D-Ala) + di-trans,poly-cis-Undecaprenyl phosphate => MurAc(oyl-L-Ala-D-gamma-Glu-L-Lys-D-Ala-D-Ala)-diphospho-undecaprenol. UDPMurNAc(oyl-L-Ala-D-gamma-Glu-L-Lys-D-Ala-D-Ala) + di-trans,poly-cis-Undecaprenyl phosphate <=> UMP + MurAc(oyl-L-Ala-D-gamma-Glu-L-Lys-D-Ala-D-Ala)-diphospho-undecaprenol (R05629, EC 2.7.8.13). Catalysed by phospho-N-acetylmuramoyl-pentapeptide-transferase: mraY (BZ21_4069).
MurAc(oyl-L-Ala-D-gamma-Glu-L-Lys-D-Ala-D-Ala)-diphospho-undecaprenol => Undecaprenyl-diphospho-N-acetylmuramoyl-(N-acetylglucosamine)-L-alanyl-gamma-D-glutamyl-L-lysyl-D-alanyl-D-alanine. MurAc(oyl-L-Ala-D-gamma-Glu-L-Lys-D-Ala-D-Ala)-diphospho-undecaprenol + UDP-N-acetyl-alpha-D-glucosamine <=> Undecaprenyl-diphospho-N-acetylmuramoyl-(N-acetylglucosamine)-L-alanyl-gamma-D-glutamyl-L-lysyl-D-alanyl-D-alanine + UDP (R05662, EC 2.4.1.227). Catalysed by UDP-N-acetylglucosamine--N-acetylmuramyl-(pentapeptide) pyrophosphoryl-undecaprenol N-acetylglucosamine transferase: murG (BZ21_4072).
UDP-N-acetylmuramoyl-L-alanyl-D-glutamate => UDP-N-acetylmuramoyl-L-alanyl-gamma-D-glutamyl-meso-2,6-diaminopimelate. ATP + UDP-N-acetylmuramoyl-L-alanyl-D-glutamate + meso-2,6-Diaminoheptanedioate <=> ADP + Orthophosphate + UDP-N-acetylmuramoyl-L-alanyl-gamma-D-glutamyl-meso-2,6-diaminopimelate (R02788, EC 6.3.2.13). Catalysed by UDP-N-acetylmuramoyl-L-alanyl-D-glutamate--2,6-diaminopimelate ligase: murE (BZ21_4067).
UDP-N-acetylmuramoyl-L-alanyl-gamma-D-glutamyl-meso-2,6-diaminopimelate + D-Alanyl-D-alanine => UDP-N-acetylmuramoyl-L-alanyl-D-glutamyl-6-carboxy-L-lysyl-D-alanyl-D-alanine. ATP + UDP-N-acetylmuramoyl-L-alanyl-gamma-D-glutamyl-meso-2,6-diaminopimelate + D-Alanyl-D-alanine <=> ADP + Orthophosphate + UDP-N-acetylmuramoyl-L-alanyl-D-glutamyl-6-carboxy-L-lysyl-D-alanyl-D-alanine (R04617, EC 6.3.2.10). Catalysed by UDP-N-acetylmuramoyl-tripeptide--D-alanyl-D-alanine ligase: murF.
UDP-N-acetylmuramoyl-L-alanyl-D-glutamyl-6-carboxy-L-lysyl-D-alanyl-D-alanine + di-trans,poly-cis-Undecaprenyl phosphate => Undecaprenyl-diphospho-N-acetylmuramoyl-L-alanyl-D-glutamyl-meso-2,6-diaminopimeloyl-D-alanyl-D-alanine. UDP-N-acetylmuramoyl-L-alanyl-D-glutamyl-6-carboxy-L-lysyl-D-alanyl-D-alanine + di-trans,poly-cis-Undecaprenyl phosphate <=> UMP + Undecaprenyl-diphospho-N-acetylmuramoyl-L-alanyl-D-glutamyl-meso-2,6-diaminopimeloyl-D-alanyl-D-alanine (R05630, EC 2.7.8.13). Catalysed by phospho-N-acetylmuramoyl-pentapeptide-transferase: mraY.
Undecaprenyl-diphospho-N-acetylmuramoyl-L-alanyl-D-glutamyl-meso-2,6-diaminopimeloyl-D-alanyl-D-alanine => Undecaprenyl-diphospho-N-acetylmuramoyl-(N-acetylglucosamine)-L-alanyl-D-glutamyl-meso-2,6-diaminopimeloyl-D-alanyl-D-alanine. Undecaprenyl-diphospho-N-acetylmuramoyl-L-alanyl-D-glutamyl-meso-2,6-diaminopimeloyl-D-alanyl-D-alanine + UDP-N-acetyl-alpha-D-glucosamine <=> Undecaprenyl-diphospho-N-acetylmuramoyl-(N-acetylglucosamine)-L-alanyl-D-glutamyl-meso-2,6-diaminopimeloyl-D-alanyl-D-alanine + UDP (R05032, EC 2.4.1.227). Catalysed by UDP-N-acetylglucosamine--N-acetylmuramyl-(pentapeptide) pyrophosphoryl-undecaprenol N-acetylglucosamine transferase: murG.
UDP-N-acetyl-3-(1-carboxyvinyl)-D-glucosamine => UDP-N-acetylmuramate. UDP-N-acetylmuramate + NADP+ <=> UDP-N-acetyl-3-(1-carboxyvinyl)-D-glucosamine + NADPH + H+ (R03192, EC 1.3.1.98). Catalysed by UDP-N-acetylmuramate dehydrogenase: murB.
D-Alanine <=> D-Alanyl-D-alanine. ATP + 2 D-Alanine <=> ADP + Orthophosphate + D-Alanyl-D-alanine (R01150, EC 6.3.2.4). Catalysed by D-alanine-D-alanine ligase: BZ21_4074.
trans,trans-Farnesyl diphosphate => di-trans,poly-cis-Undecaprenyl diphosphate. trans,trans-Farnesyl diphosphate + 8 Isopentenyl diphosphate <=> di-trans,poly-cis-Undecaprenyl diphosphate + 8 Diphosphate (R06447, EC 2.5.1.31). Catalysed by undecaprenyl diphosphate synthase: uppS (BZ21_2311).
di-trans,poly-cis-Undecaprenyl diphosphate => di-trans,poly-cis-Undecaprenyl phosphate. di-trans,poly-cis-Undecaprenyl diphosphate + H2O <=> di-trans,poly-cis-Undecaprenyl phosphate + Orthophosphate (R05627, EC 3.6.1.27). Catalysed by undecaprenyl-diphosphatase: uppP (BZ21_2694); undecaprenyl-diphosphatase: BZ21_631.

Other genes on the map
mtgA (BZ21_2823): monofunctional biosynthetic peptidoglycan transglycosylase [K03814; EC 2.4.99.28]
BZ21_3089: penicillin-binding, 1A family protein [K05366; EC 2.4.99.28, 3.4.16.4]
mrcB (BZ21_4122): penicillin-binding protein 1B [K05365; EC 2.4.99.28, 3.4.16.4]
pbpC (BZ21_317): penicillin-binding protein 1C [K05367; EC 2.4.99.28]
ftsW (BZ21_4071): cell division protein FtsW [K03588; EC 2.4.99.28]
mrdB (BZ21_346): rod shape-determining protein RodA [K05837; EC 2.4.99.28]
mrdA (BZ21_347): penicillin-binding protein 2 [K05515; EC 3.4.16.4]
ftsI (BZ21_4066): peptidoglycan synthase ftsI [K03587; EC 3.4.16.4]
dacA (BZ21_344): D-alanyl-D-alanine carboxypeptidase dacA [K07258; EC 3.4.16.4]
dacC (BZ21_627): D-alanyl-D-alanine carboxypeptidase dacC [K07258; EC 3.4.16.4]
dacB (BZ21_3844): D-alanyl-D-alanine carboxypeptidase/D-alanyl-D-alanine-endopeptidase [K07259; EC 3.4.16.4, 3.4.21.-]
